Nucleotides in an organism or community that the file does not name
Subsystem of SRR9205777.asm1 (Gibbons-Lab/2021_microbiome_course_data), a genome-scale metabolic model of an organism or community that the file does not name. It holds 7 reactions and 7 genes.
The model file names no subsystems; reactions are grouped by the subsystem or pathway that their identifiers have in BiGG, VMH, KEGG or MetaCyc, so a group may be only a fragment of its pathway.

- DAMP + DATP ⇌ 2 DADP in the cytosol. Adenylate kinase (d form), encoded by k141_32_135.
- H2O + 3'-Phosphoadenylyl sulfate → Adenosine 5'-phosphosulfate + Phosphate in the cytosol. 3'-Phospho-5'-adenylyl sulfate 3'-phosphohydrolase (EC 3.1.3.7), encoded by k141_59_89.
- CMP + CTP ⇌ 2 CDP in the cytosol. Adenylate kinase, encoded by k141_32_135.
- CTP + DCMP ⇌ CDP + DCDP in the cytosol. Adenylate kinase, encoded by k141_32_135.
- DUDP + H2O → DUMP + H+ + Phosphate in the cytosol. Nucleoside-diphosphatase (dUDP) (EC 3.6.1.23), encoded by k141_57_45.
- ATP + DIDP; 2'-deoxyinosine-5'-diphosphate(3-) ⇌ ADP + DITP(4-) in the cytosol. Nucleoside-diphosphate kinase (ATP dIDP) (EC 2.7.4.6), encoded by k141_32_135 or k141_86_46.
- ATP + H+ + Sulfate → Adenosine 5'-phosphosulfate + Diphosphate in the cytosol. Sulfate adenylyltransferase (EC 2.7.7.4), encoded by k141_59_87 or (k141_59_85 and k141_59_86).

Genes: k141_32_135, k141_59_89, k141_57_45, k141_86_46, k141_59_87, k141_59_85, k141_59_86